iRS1597 (DanniD3/REI601M_lokaverkefni): Fatty acid elongation
Organism: Arabidopsis thaliana
18 reactions and 6 genes.
The model file names no subsystems; reactions are grouped by the subsystem or pathway that their identifiers have in BiGG, VMH, KEGG or MetaCyc, so a group may be only a fragment of its pathway.

- CoA + 3-Oxohexanoyl-CoA ⇌ Acetyl-CoA + Butanoyl-CoA in the peroxisome. butanoyl-CoA:acetyl-CoA C-butanoyltransferase, encoded by PKT4 [AT1G04710] or PKT3 [AT2G33150] or KAT5 [AT5G48880] or ACAT2 [AT5G48230].
- CoA + 3-Oxodecanoyl-CoA ⇌ Acetyl-CoA + Octanoyl-CoA in the peroxisome. Octanoyl-CoA:acetyl-CoA C-acyltransferase, encoded by PKT4 [AT1G04710] or (PKT3 [AT2G33150] and KAT5 [AT5G48880]).
- CoA + 3-Oxotetradecanoyl-CoA ⇌ Acetyl-CoA + Lauroyl-CoA in the peroxisome. Lauroyl-CoA:acetyl-CoA C-acyltransferase, encoded by PKT4 [AT1G04710] or PKT3 [AT2G33150] or KAT5 [AT5G48880].
- CoA + 3-Oxopalmitoyl-CoA ⇌ Acetyl-CoA + Tetradecanoyl-CoA in the peroxisome. myristoyl-CoA:acetylCoA C-myristoyltransferase, no gene assigned.
- CoA + 3-Oxododecanoyl-CoA ⇌ Acetyl-CoA + Decanoyl-CoA in the peroxisome. Decanoyl-CoA:acetyl-CoA C-acyltransferase, encoded by PKT4 [AT1G04710] or (PKT3 [AT2G33150] and KAT5 [AT5G48880]).
- CoA + 3-Oxooctanoyl-CoA ⇌ Acetyl-CoA + Hexanoyl-CoA in the peroxisome. Hexanoyl-CoA:acetyl-CoA C-acyltransferase, encoded by PKT4 [AT1G04710] or (PKT3 [AT2G33150] and KAT5 [AT5G48880]).
- H2O + 2-trans-Dodecenoyl-CoA ⇌ (S)-3-Hydroxydodecanoyl-CoA in the peroxisome. (S)-3-Hydroxydodecanoyl-CoA hydro-lyase, no gene assigned.
- H+ + NADH + 3-Oxododecanoyl-CoA ⇌ NAD+ + (S)-3-Hydroxydodecanoyl-CoA in the peroxisome. (S)-3-hydroxydodecanoyl-CoA:NAD+ oxidoreductase, encoded by MFP2 [AT3G06860] and AIM1 [AT4G29010].
- H+ + NADH + 3-Oxopalmitoyl-CoA ⇌ NAD+ + (S)-3-Hydroxyhexadecanoyl-CoA in the peroxisome. (S)-3-Hydroxyhexadecanoyl-CoA:NAD+ oxidoreductase, encoded by MFP2 [AT3G06860] and AIM1 [AT4G29010].
- H2O + trans-Hexadec-2-enoyl-CoA ⇌ (S)-3-Hydroxyhexadecanoyl-CoA in the peroxisome. (S)-3-Hydroxyhexadecanoyl-CoA hydro-lyase, no gene assigned.
- H+ + NADH + 3-Oxotetradecanoyl-CoA ⇌ NAD+ + (S)-3-Hydroxytetradecanoyl-CoA in the peroxisome. (S)-3-Hydroxytetradecanoyl-CoA:NAD+ oxidoreductase, encoded by MFP2 [AT3G06860] and AIM1 [AT4G29010].
- H2O + trans-Tetradec-2-enoyl-CoA ⇌ (S)-3-Hydroxytetradecanoyl-CoA in the peroxisome. (S)-3-Hydroxytetradecanoyl-CoA hydro-lyase, no gene assigned.
- H+ + NADH + 3-Oxodecanoyl-CoA ⇌ NAD+ + (S)-Hydroxydecanoyl-CoA in the peroxisome. (S)-hydroxydecanoyl-CoA:NAD+ oxidoreductase, encoded by MFP2 [AT3G06860] and AIM1 [AT4G29010].
- H2O + trans-Dec-2-enoyl-CoA ⇌ (S)-Hydroxydecanoyl-CoA in the peroxisome. (S)-Hydroxydecanoyl-CoA hydro-lyase, no gene assigned.
- H+ + NADH + 3-Oxooctanoyl-CoA ⇌ NAD+ + (S)-Hydroxyoctanoyl-CoA in the peroxisome. (S)-hydroxyoctanoyl-CoA:NAD+ oxidoreductase, encoded by MFP2 [AT3G06860] and AIM1 [AT4G29010].
- H2O + trans-Oct-2-enoyl-CoA ⇌ (S)-Hydroxyoctanoyl-CoA in the peroxisome. (S)-Hydroxyoctanoyl-CoA hydro-lyase, no gene assigned.
- H+ + NADH + 3-Oxohexanoyl-CoA ⇌ NAD+ + (S)-Hydroxyhexanoyl-CoA in the peroxisome. (S)-hydroxyhexanoyl-CoA:NAD+ oxidoreductase, encoded by MFP2 [AT3G06860] and AIM1 [AT4G29010].
- H2O + trans-Hex-2-enoyl-CoA ⇌ (S)-Hydroxyhexanoyl-CoA in the peroxisome. (S)-Hydroxyhexanoyl-CoA hydro-lyase, no gene assigned.

Genes: PKT4, PKT3, KAT5, ACAT2, MFP2, AIM1